AGORA 1.03 Clostridium hiranonis TO-931 DSM 13275: Transport, extracellular
Organism: Clostridium hiranonis TO-931 DSM 13275
112 reactions and 79 genes.

reaction | equation | compartment | EC | gene rule | PMID
4HPRO_LTt: trans-4-hydroxy-L-proline transport | trans-4-hydroxy-L-proline [extracellular space] + H+ [extracellular space] <=> trans-4-hydroxy-L-proline [cytosol] + H+ [cytosol] | several | - | - | -
ACALDt: Acetaldehyde Reversible Transport | acetaldehyde [extracellular space] <=> acetaldehyde [cytosol] | several | - | - | -
ACt2r: Acetate Reversible Transport via Proton Symport | acetate [extracellular space] + H+ [extracellular space] <=> acetate [cytosol] + H+ [cytosol] | several | - | - | -
ADCA_T: Allodeoxycholate exporter | Allodeoxycholic acid [cytosol] + H+ [cytosol] <=> Allodeoxycholic acid [extracellular space] + H+ [extracellular space] | several | - | 500633.7.peg.1315 | -
ADNCNT3tc: Adenosine Transport Cnt3 | Adenosine [extracellular space] + H+ [extracellular space] <=> Adenosine [cytosol] + H+ [cytosol] | several | - | 500633.7.peg.2149 | -
ALAt2r: L-Alanine Reversible Transport via Proton Symport | L-alanine [extracellular space] + H+ [extracellular space] <=> L-alanine [cytosol] + H+ [cytosol] | several | - | 500633.7.peg.604 | -
ALCA_T: Allolithocholate exporter | Allolithocholic acid [cytosol] + H+ [cytosol] <=> Allolithocholic acid [extracellular space] + H+ [extracellular space] | several | - | 500633.7.peg.1315 | -
ARGabc: L-arginine transport via ABC system | L-argininium(1+) [extracellular space] + ATP [cytosol] + H2O [cytosol] => ADP [cytosol] + L-argininium(1+) [cytosol] + H+ [cytosol] + phosphate [cytosol] | several | 3.6.3.21 | - | -
ASNt2r: L-asparagine reversible transport via proton symport | L-asparagine [extracellular space] + H+ [extracellular space] <=> L-asparagine [cytosol] + H+ [cytosol] | several | - | - | -
ASO3t: arsenite transport via diffusion | arsenite [extracellular space] <=> arsenite [cytosol] | several | - | 500633.7.peg.603 | -
ASO4t: Arsenate transport via permease | arsenate [extracellular space] <=> arsenate [cytosol] | several | - | 500633.7.peg.603 | -
BIACt1: Bile acid transport, cholate | Cholate [extracellular space] + H+ [extracellular space] <=> Cholate [cytosol] + H+ [cytosol] | several | - | 500633.7.peg.78 | -
BIACt2: Bile acid transport, chenodeoxycholate | chenodeoxycholate [extracellular space] + H+ [extracellular space] <=> chenodeoxycholate [cytosol] + H+ [cytosol] | several | - | 500633.7.peg.78 | -
BIACt3: Bile acid transport, ursodeoxycholate | Ursodiol [extracellular space] + H+ [extracellular space] <=> Ursodiol [cytosol] + H+ [cytosol] | several | - | 500633.7.peg.78 | -
BIACt4: Bile acid transport, 7-Dehydrocholate | 3alpha,12alpha-Dihydroxy-7-oxo-5beta-cholanate [extracellular space] + H+ [extracellular space] <=> 3alpha,12alpha-Dihydroxy-7-oxo-5beta-cholanate [cytosol] + H+ [cytosol] | several | - | 500633.7.peg.78 | -
BTNabc: Biotin transport via ABC system | ATP [cytosol] + Biotin [extracellular space] + H2O [cytosol] => ADP [cytosol] + Biotin [cytosol] + H+ [cytosol] + phosphate [cytosol] | several | - | 500633.7.peg.1873 | -
BUTSO3abc: butanesulfonate transport via ABC system | ATP [cytosol] + butanesulfonate [extracellular space] + H2O [cytosol] => ADP [cytosol] + butanesulfonate [cytosol] + H+ [cytosol] + phosphate [cytosol] | several | - | 500633.7.peg.1667 | -
CA2abc: calcium transport via ABC system | ATP [cytosol] + calcium(2+) [extracellular space] + H2O [cytosol] => ADP [cytosol] + calcium(2+) [cytosol] + H+ [cytosol] + phosphate [cytosol] | several | 3.6.3, 3.6.3.8 | - | -
CD2abc1: cadmium transport out via ABC system | ATP [cytosol] + Cadmium [cytosol] + H2O [cytosol] => ADP [cytosol] + Cadmium [extracellular space] + H+ [cytosol] + phosphate [cytosol] | several | 3.6.3.3, 3.6.3.46 | 500633.7.peg.1606 or 500633.7.peg.2035 or 500633.7.peg.2069 | -
CELBpts: cellobiose transport via PEPPyr PTS | cellobiose [extracellular space] + Phosphoenolpyruvate [cytosol] => 6-Phospho-beta-D-glucosyl-(1,4)-D-glucose [cytosol] + pyruvate [cytosol] | several | - | 500633.7.peg.1444 and 500633.7.peg.1446 and 500633.7.peg.1447 and 500633.7.peg.635 | -
CO2t: CO2 Transporter via Diffusion | CO2 [extracellular space] <=> CO2 [cytosol] | several | - | - | -
COBALTt5: cobalt transport in/out via permease (no H+) | Co2+ [cytosol] <=> Co2+ [extracellular space] | several | - | 500633.7.peg.1251 | -
CRO4t3: chromate transport out via proton antiport | chromate [cytosol] + H+ [extracellular space] <=> chromate [extracellular space] + H+ [cytosol] | several | - | 500633.7.peg.1346 and 500633.7.peg.1347 | -
CYSabc: L-cysteine transport via ABC system | ATP [cytosol] + L-cysteine [extracellular space] + H2O [cytosol] => ADP [cytosol] + L-cysteine [cytosol] + H+ [cytosol] + phosphate [cytosol] | several | 3.6.3.21 | - | -
CYTDt2r: Cytidine Transport in via Proton Symport, Reversible | Cytidine [extracellular space] + H+ [extracellular space] <=> Cytidine [cytosol] + H+ [cytosol] | several | - | 500633.7.peg.2149 | -
DADNt2r: deoxyadenosine transport in via proton symport reversible | 2-deoxyadenosine [extracellular space] + H+ [extracellular space] <=> 2-deoxyadenosine [cytosol] + H+ [cytosol] | several | - | 500633.7.peg.2149 | -
DALAt2r: D-Alanine Transport via Proton Symport | D-alanine [extracellular space] + H+ [extracellular space] <=> D-alanine [cytosol] + H+ [cytosol] | several | - | 500633.7.peg.604 | -
DAPabc: M-diaminopimelic acid ABC transport | meso-2,6-Diaminoheptanedioate [extracellular space] + ATP [cytosol] + H2O [cytosol] => meso-2,6-Diaminoheptanedioate [cytosol] + ADP [cytosol] + H+ [cytosol] + phosphate [cytosol] | several | - | - | -
DCAT: Deoxycholate exporter | deoxycholic acid [cytosol] + H+ [cytosol] <=> deoxycholic acid [extracellular space] + H+ [extracellular space] | several | - | 500633.7.peg.1315 | -
DCYTt2r: deoxycytidine transport in via proton symport reversible | Deoxycytidine [extracellular space] + H+ [extracellular space] <=> Deoxycytidine [cytosol] + H+ [cytosol] | several | - | 500633.7.peg.2149 | -
DGSNt2: deoxyguanosine transport in via proton symport | Deoxyguanosine [extracellular space] + H+ [extracellular space] => Deoxyguanosine [cytosol] + H+ [cytosol] | several | - | 500633.7.peg.2149 | -
DINSt2: deoxyinosine transport in via proton symport | Deoxyinosine [extracellular space] + H+ [extracellular space] => Deoxyinosine [cytosol] + H+ [cytosol] | several | - | 500633.7.peg.2149 | -
DURIt2: deoxyuridine transport in via proton symport | Deoxyuridine [extracellular space] + H+ [extracellular space] => Deoxyuridine [cytosol] + H+ [cytosol] | several | - | 500633.7.peg.2149 | -
ETHSO3abc: ethanesulfonate transport via ABC system | ATP [cytosol] + ethanesulfonate [extracellular space] + H2O [cytosol] => ADP [cytosol] + ethanesulfonate [cytosol] + H+ [cytosol] + phosphate [cytosol] | several | - | 500633.7.peg.1667 | -
ETOHt: Ethanol Reversible Transport | ethanol [extracellular space] <=> ethanol [cytosol] | several | - | - | -
FE2abc: iron (II) transport via ABC system | ATP [cytosol] + Fe2+ [extracellular space] + H2O [cytosol] => ADP [cytosol] + Fe2+ [cytosol] + H+ [cytosol] + phosphate [cytosol] | several | - | 500633.7.peg.1083 or 500633.7.peg.1322 or 500633.7.peg.1599 | -
FE3abc: iron (III) transport via ABC system | ATP [cytosol] + Fe3+ [extracellular space] + H2O [cytosol] => ADP [cytosol] + Fe3+ [cytosol] + H+ [cytosol] + phosphate [cytosol] | several | 3.6.3.30 | - | -
FORt2r: formate transport in via proton symport | Formate [extracellular space] + H+ [extracellular space] <=> Formate [cytosol] + H+ [cytosol] | several | - | - | -
FRUpts: D-fructose transport via PEP:Pyr PTS | D-Fructose [extracellular space] + Phosphoenolpyruvate [cytosol] => D-Fructose 1-phosphate [cytosol] + pyruvate [cytosol] | several | - | (500633.7.peg.1981 and 500633.7.peg.2102 and 500633.7.peg.753 and 500633.7.peg.754) or (500633.7.peg.1988 and 500633.7.peg.2102 and 500633.7.peg.2105 and 500633.7.peg.753 and 500633.7.peg.754) | -
FUMt2r: fumarate reversible transport via symport | Fumarate [extracellular space] + H+ [extracellular space] <=> Fumarate [cytosol] + H+ [cytosol] | several | - | 500633.7.peg.104 | -
GALTpts: Galactitol transport via PEP:Pyr PTS | galactitol [extracellular space] + Phosphoenolpyruvate [cytosol] => Galactitol 1-phosphate [cytosol] + pyruvate [cytosol] | several | - | (500633.7.peg.1055 and 500633.7.peg.1056 and 500633.7.peg.1057 and 500633.7.peg.753 and 500633.7.peg.754) or (500633.7.peg.359 and 500633.7.peg.360 and 500633.7.peg.361 and 500633.7.peg.753 and 500633.7.peg.754) | -
GLCabc: D-glucose transport via ABC system | ATP [cytosol] + D-glucose [extracellular space] + H2O [cytosol] => ADP [cytosol] + D-glucose [cytosol] + H+ [cytosol] + phosphate [cytosol] | several | 3.6.3.17 | - | -
GLCpts: D-glucose transport via PEP:Pyr PTS | D-glucose [extracellular space] + Phosphoenolpyruvate [cytosol] => D-Glucose 6-phosphate [cytosol] + pyruvate [cytosol] | several | - | 500633.7.peg.1443 or (500633.7.peg.1443 and 500633.7.peg.753 and 500633.7.peg.754) | -
GLUt2r: L-glutamate transport via proton symport, reversible | L-glutamate(1-) [extracellular space] + H+ [extracellular space] <=> L-glutamate(1-) [cytosol] + H+ [cytosol] | several | - | 500633.7.peg.798 and 500633.7.peg.799 | -
GLYBabc: Glycine betaine transport via ABC system | ATP [cytosol] + glycine betaine [extracellular space] + H2O [cytosol] => ADP [cytosol] + glycine betaine [cytosol] + H+ [cytosol] + phosphate [cytosol] | several | - | 500633.7.peg.205 and 500633.7.peg.206 | -
GLYBt2r: Glycine betaine transport via proton symport, reversible | glycine betaine [extracellular space] + H+ [extracellular space] <=> glycine betaine [cytosol] + H+ [cytosol] | several | - | - | -
GLYt2: glycine transport in via proton symport | Glycine [extracellular space] + H+ [extracellular space] => Glycine [cytosol] + H+ [cytosol] | several | - | - | -
GLYt4r: glycine reversible transport via sodium symport | Glycine [extracellular space] + Sodium [extracellular space] <=> Glycine [cytosol] + Sodium [cytosol] | several | - | 500633.7.peg.2070 | -
H2Ot: H2O Transport via Diffusion | H2O [extracellular space] <=> H2O [cytosol] | several | - | - | -
HEXSabc: hexanesulfonate transport via ABC system | ATP [cytosol] + H2O [cytosol] + hexanesulfonate [extracellular space] => ADP [cytosol] + H+ [cytosol] + hexanesulfonate [cytosol] + phosphate [cytosol] | several | - | 500633.7.peg.1667 | -
HG2abc: Mercury (Hg+2) ABC transporter | ATP [cytosol] + H2O [cytosol] + Hg2+ [cytosol] => ADP [cytosol] + H+ [cytosol] + Hg2+ [extracellular space] + phosphate [cytosol] | several | - | 500633.7.peg.1606 or 500633.7.peg.2035 or 500633.7.peg.2069 | -
HISabc: L-histidine transport via ABC system | ATP [cytosol] + H2O [cytosol] + L-histidine [extracellular space] => ADP [cytosol] + H+ [cytosol] + L-histidine [cytosol] + phosphate [cytosol] | several | 3.6.3.21 | - | -
HYXNti: Hypoxanthine transport irreversible | Hypoxanthine [extracellular space] => Hypoxanthine [cytosol] | several | - | 500633.7.peg.617 | -
ILEt2r: L-isoleucine reversible transport via proton symport | H+ [extracellular space] + L-isoleucine [extracellular space] <=> H+ [cytosol] + L-isoleucine [cytosol] | several | - | 500633.7.peg.790 or (500633.7.peg.940 and 500633.7.peg.941 and 500633.7.peg.942) | -
INSt2: Inosine Transport in via Proton Symport, Reversible | H+ [extracellular space] + Inosine [extracellular space] <=> H+ [cytosol] + Inosine [cytosol] | several | - | 500633.7.peg.2149 | -
ISETACabc: isethionate transport via ABC system | ATP [cytosol] + H2O [cytosol] + Isethionic acid [extracellular space] => ADP [cytosol] + H+ [cytosol] + Isethionic acid [cytosol] + phosphate [cytosol] | several | - | 500633.7.peg.1667 | -
ISOBUTt2r: Isobutyrate transport via proton symport | H+ [extracellular space] + Isobutyrate, 2-Methylpropanoate [extracellular space] <=> H+ [cytosol] + Isobutyrate, 2-Methylpropanoate [cytosol] | several | - | - | -
ISOCAPRt2r: Isocaproate transport via proton symport | H+ [extracellular space] + Isocaproate [extracellular space] <=> H+ [cytosol] + Isocaproate [cytosol] | several | - | - | -
ISOVALt2r: Isovalerate transport via proton symport | H+ [extracellular space] + Isovalerate, 3-Methylbutanoate [extracellular space] <=> H+ [cytosol] + Isovalerate, 3-Methylbutanoate [cytosol] | several | - | - | -
LCAT: Lithocholate exporter | lithocholate [cytosol] + H+ [cytosol] <=> lithocholate [extracellular space] + H+ [extracellular space] | several | - | 500633.7.peg.1315 | -
LCYSTabc: L-cysteate transport via ABC system | L-cysteate(1-) [extracellular space] + ATP [cytosol] + H2O [cytosol] => L-cysteate(1-) [cytosol] + ADP [cytosol] + H+ [cytosol] + phosphate [cytosol] | several | - | 500633.7.peg.1667 | -
LEUt2r: L-leucine reversible transport via proton symport | H+ [extracellular space] + L-leucine [extracellular space] <=> H+ [cytosol] + L-leucine [cytosol] | several | - | 500633.7.peg.790 or (500633.7.peg.940 and 500633.7.peg.941 and 500633.7.peg.942) | -
LYSt2r: L-lysine reversible transport via proton symport | H+ [extracellular space] + L-lysinium(1+) [extracellular space] <=> H+ [cytosol] + L-lysinium(1+) [cytosol] | several | - | - | -
MANabc: mannose transport via ABC transporter | ATP [cytosol] + H2O [cytosol] + D-Mannose [extracellular space] => ADP [cytosol] + H+ [cytosol] + D-Mannose [cytosol] + phosphate [cytosol] | several | - | - | -
MANpts: D-mannose transport via PEP:Pyr PTS | D-Mannose [extracellular space] + Phosphoenolpyruvate [cytosol] => D-Mannose 6-phosphate [cytosol] + pyruvate [cytosol] | several | - | 500633.7.peg.12 and 500633.7.peg.13 and 500633.7.peg.14 and 500633.7.peg.753 and 500633.7.peg.754 | -
METDabc: D-methionine transport via ABC system | ATP [cytosol] + H2O [cytosol] + D-Methionine [extracellular space] => ADP [cytosol] + H+ [cytosol] + D-Methionine [cytosol] + phosphate [cytosol] | several | - | 500633.7.peg.493 and 500633.7.peg.494 | -
METSOX1abc: L-methionine S-oxide transport via ABC system | ATP [cytosol] + H2O [cytosol] + L-Methionine Sulfoxide [extracellular space] => ADP [cytosol] + H+ [cytosol] + L-Methionine Sulfoxide [cytosol] + phosphate [cytosol] | several | - | 500633.7.peg.493 and 500633.7.peg.494 | -
METSOXR1r: L-methionine-S-oxide reductase, reversible | L-Methionine Sulfoxide + Reduced thioredoxin <=> H2O + L-methionine + Oxidized thioredoxin | cytosol | - | 500633.7.peg.1125 | -
METSOX2abc: L-methionine R-oxide transport via ABC system | ATP [cytosol] + H2O [cytosol] + L-methionine-R-sulfoxide [extracellular space] => ADP [cytosol] + H+ [cytosol] + L-methionine-R-sulfoxide [cytosol] + phosphate [cytosol] | several | - | 500633.7.peg.493 and 500633.7.peg.494 | -
METabc: L-methionine transport via ABC system | ATP [cytosol] + H2O [cytosol] + L-methionine [extracellular space] => ADP [cytosol] + H+ [cytosol] + L-methionine [cytosol] + phosphate [cytosol] | several | - | 500633.7.peg.493 and 500633.7.peg.494 | -
MNLpts: mannitol transport via PEP:Pyr PTS | D-Mannitol [extracellular space] + Phosphoenolpyruvate [cytosol] => D-Mannitol 1-phosphate [cytosol] + pyruvate [cytosol] | several | - | (500633.7.peg.1090 and 500633.7.peg.1112 and 500633.7.peg.753 and 500633.7.peg.754) or (500633.7.peg.1111 and 500633.7.peg.1112 and 500633.7.peg.753 and 500633.7.peg.754) | -
MNabc: manganese transport via ABC system | ATP [cytosol] + H2O [cytosol] + Mn2+ [extracellular space] => ADP [cytosol] + H+ [cytosol] + Mn2+ [cytosol] + phosphate [cytosol] | several | 3.6.3.35 | - | -
MOPSabc: MOPS transport via ABC system | ATP [cytosol] + H2O [cytosol] + 3-(n-Morpholino)Propanesulfonic Acid [extracellular space] => ADP [cytosol] + H+ [cytosol] + 3-(n-Morpholino)Propanesulfonic Acid [cytosol] + phosphate [cytosol] | several | - | 500633.7.peg.1667 | -
MSO3abc: methanesulfonate transport via ABC system (periplasm) | ATP [cytosol] + H2O [cytosol] + methanesulfonate [extracellular space] => ADP [cytosol] + H+ [cytosol] + methanesulfonate [cytosol] + phosphate [cytosol] | several | - | 500633.7.peg.1667 | -
NACt2r: Nicotinic acid transport by proton symport reversible | H+ [cytosol] + Nicotinate [cytosol] <=> H+ [extracellular space] + Nicotinate [extracellular space] | several | - | - | -
NAt3_1: Sodium Proton Antiporter (H:Na Is 1:1) | H+ [extracellular space] + Sodium [cytosol] <=> H+ [cytosol] + Sodium [extracellular space] | several | - | 500633.7.peg.1116 or 500633.7.peg.1116 | -
NH4tb: Transport of Ammonium ion | Ammonium [extracellular space] <=> Ammonium [cytosol] | several | - | - | -
NO3t7: nitrate transport in via nitrite antiport | Nitrite [cytosol] + Nitrate [extracellular space] => Nitrite [extracellular space] + Nitrate [cytosol] | several | - | - | -
O2t: O2 Transport (Diffusion) | O2 [extracellular space] <=> O2 [cytosol] | several | - | - | -
PBt: Lead (Pb+2) ABC transporter | ATP [cytosol] + H2O [cytosol] + Lead [cytosol] => ADP [cytosol] + H+ [cytosol] + Lead [extracellular space] + phosphate [cytosol] | several | - | 500633.7.peg.1606 or 500633.7.peg.2035 or 500633.7.peg.2069 | -
PIabc: phosphate transport via ABC system | ATP [cytosol] + H2O [cytosol] + phosphate [extracellular space] => ADP [cytosol] + H+ [cytosol] + 2 phosphate [cytosol] | several | 3.6.3.27 | 500633.7.peg.1332 and 500633.7.peg.1334 and 500633.7.peg.1335 and 500633.7.peg.1336 | -
PIt7ir | 3 Sodium [extracellular space] + phosphate [extracellular space] => 3 Sodium [cytosol] + phosphate [cytosol] | several | - | 500633.7.peg.1291 or 500633.7.peg.1315 | -
PPAt2r: Propionate transport via proton symport reversible | H+ [cytosol] + propionate [cytosol] <=> H+ [extracellular space] + propionate [extracellular space] | several | - | - | -
PROabc: L-proline transport via ABC system | ATP [cytosol] + H2O [cytosol] + L-proline [extracellular space] => ADP [cytosol] + H+ [cytosol] + phosphate [cytosol] + L-proline [cytosol] | several | - | 500633.7.peg.205 and 500633.7.peg.206 | -
PTRCabc: Putrescine-ABC transport | ATP [cytosol] + H2O [cytosol] + Putrescine [extracellular space] => ADP [cytosol] + H+ [cytosol] + phosphate [cytosol] + Putrescine [cytosol] | several | 3.6.3.31 | 500633.7.peg.1721 and 500633.7.peg.1752 and 500633.7.peg.1753 and 500633.7.peg.1754 and 500633.7.peg.1755 | -
PYDXtr: Transport of Pyridoxal | Pyridoxal [extracellular space] <=> Pyridoxal [cytosol] | several | - | - | -
RIBFLVt2r: riboflavin transport in via proton symport reversible | H+ [extracellular space] + Riboflavin [extracellular space] <=> H+ [cytosol] + Riboflavin [cytosol] | several | - | 500633.7.peg.872 | -
SBTpts: D sorbitol transport via PEPPyr PTS | Phosphoenolpyruvate [cytosol] + D-glucitol [extracellular space] => pyruvate [cytosol] + D-Sorbitol 6-phosphate [cytosol] | several | - | 500633.7.peg.1834 and 500633.7.peg.1835 and 500633.7.peg.1836 and 500633.7.peg.753 and 500633.7.peg.754 | -
SERt2r: L-serine reversible transport via proton symport | H+ [extracellular space] + L-serine [extracellular space] <=> H+ [cytosol] + L-serine [cytosol] | several | - | - | -
SO4t2: sulfate transport in via proton symport | H+ [extracellular space] + sulfate [extracellular space] <=> H+ [cytosol] + sulfate [cytosol] | several | - | 500633.7.peg.268 | -
SPMDabc: spermidine transport via ABC system | ATP [cytosol] + H2O [cytosol] + Spermidine [extracellular space] => ADP [cytosol] + H+ [cytosol] + phosphate [cytosol] + Spermidine [cytosol] | several | 3.6.3.31 | 500633.7.peg.1721 and 500633.7.peg.1752 and 500633.7.peg.1753 and 500633.7.peg.1754 and 500633.7.peg.1755 | -
SUCCt2r: succinate transport via proton symport | H+ [extracellular space] + Succinate [extracellular space] <=> H+ [cytosol] + Succinate [cytosol] | several | - | 500633.7.peg.104 | -
SUCpts: sucrose transport via PEP:Pyr PTS | Phosphoenolpyruvate [cytosol] + Sucrose [extracellular space] => pyruvate [cytosol] + Sucrose 6-phosphate [cytosol] | several | - | 500633.7.peg.753 and 500633.7.peg.754 and 500633.7.peg.794 | -
SULFACabc: sulfoacetate transport via ABC system | ATP [cytosol] + H2O [cytosol] + sulfoacetate [extracellular space] => ADP [cytosol] + H+ [cytosol] + phosphate [cytosol] + sulfoacetate [cytosol] | several | - | 500633.7.peg.1667 | -
TAURabc: taurine transport via ABC system | ATP [cytosol] + H2O [cytosol] + Taurine [extracellular space] => ADP [cytosol] + H+ [cytosol] + phosphate [cytosol] + Taurine [cytosol] | several | 3.6.3.36 | 500633.7.peg.1667 | -
THMDt2r: Thymidine Transport in via Proton Symport Reversible | H+ [extracellular space] + Thymidine [extracellular space] <=> H+ [cytosol] + Thymidine [cytosol] | several | - | 500633.7.peg.2149 | -
THRt2r: L-threonine reversible transport via proton symport | H+ [extracellular space] + L-threonine [extracellular space] <=> H+ [cytosol] + L-threonine [cytosol] | several | - | - | -
TMAt2r: Trimethylamine transport via proton symport, reversible | H+ [extracellular space] + trimethylamine [extracellular space] <=> H+ [cytosol] + trimethylamine [cytosol] | several | - | - | -
TRPt2r: L-tryptophan reversible transport via proton symport | H+ [extracellular space] + L-tryptophan [extracellular space] <=> H+ [cytosol] + L-tryptophan [cytosol] | several | - | 500633.7.peg.399 | -
UREAt: Urea Transport via Facilitate Diffusion | Urea [extracellular space] <=> Urea [cytosol] | several | - | - | -
URIt2r: Uridine Transport in via Proton Symport Reversible | H+ [extracellular space] + Uridine [extracellular space] <=> H+ [cytosol] + Uridine [cytosol] | several | - | 500633.7.peg.2149 | -
VALt2r: L-valine reversible transport via proton symport | H+ [extracellular space] + L-valine [extracellular space] <=> H+ [cytosol] + L-valine [cytosol] | several | - | 500633.7.peg.790 or (500633.7.peg.940 and 500633.7.peg.941 and 500633.7.peg.942) | -
ZNabc: zinc transport via ABC system | ATP [cytosol] + H2O [cytosol] + Zinc [extracellular space] => ADP [cytosol] + H+ [cytosol] + phosphate [cytosol] + Zinc [cytosol] | several | 3.6.3.5 | - | -
r1144: Major Facilitator (Mfs) Tcdb:2.A.18.6.3 | L-glutamate(1-) [extracellular space] + Sodium [extracellular space] => L-glutamate(1-) [cytosol] + Sodium [cytosol] | several | - | 500633.7.peg.798 and 500633.7.peg.799 | -
r2137: Major Facilitator(MFS) TCDB:2.A.1.14.6 | Chloride [extracellular space] <=> Chloride [cytosol] | several | - | - | -
Cuabc: Copper transport via ABC system | ATP [cytosol] + Cu2+ [extracellular space] + H2O [cytosol] => ADP [cytosol] + Cu2+ [cytosol] + H+ [cytosol] + phosphate [cytosol] | several | 3.6.3.4 | 500633.7.peg.1606 or 500633.7.peg.2035 or 500633.7.peg.2069 | -
Cut1: Copper export via ATPase | ATP [cytosol] + Cu2+ [cytosol] + H2O [cytosol] => ADP [cytosol] + Cu2+ [extracellular space] + H+ [cytosol] + phosphate [cytosol] | several | 3.6.3, 3.6.3.4 | 500633.7.peg.1606 or 500633.7.peg.2035 or 500633.7.peg.2069 | -
HKt: H+/K+ Gastric/Non-Gastric P-ATPase And ABC ATPase | ATP [cytosol] + H2O [cytosol] + potassium [extracellular space] => ADP [cytosol] + H+ [extracellular space] + potassium [cytosol] + phosphate [cytosol] | several | 3.6.3.10, 3.6.3.12 | 500633.7.peg.1257 or (500633.7.peg.1260 and 500633.7.peg.1261 and 500633.7.peg.1262) | -
Kt1r: potassium transport via uniport reversible (facilitated diffusion) | potassium [extracellular space] <=> potassium [cytosol] | several | - | 500633.7.peg.100 | -
Kt3: potassium proton antiporter irreversible | H+ [extracellular space] + potassium [cytosol] => H+ [cytosol] + potassium [extracellular space] | several | - | 500633.7.peg.1736 and 500633.7.peg.1737 | -
MG2abc: magnesium transport via ABC system | ATP [cytosol] + H2O [cytosol] + magnesium [extracellular space] => ADP [cytosol] + H+ [cytosol] + magnesium [cytosol] + phosphate [cytosol] | several | 3.6.3.2 | - | -
MGt5: magnesium transport in/out via permease (no H+) | magnesium [cytosol] <=> magnesium [extracellular space] | several | - | 500633.7.peg.1251 or 500633.7.peg.1898 | -